Path2Models BMID000000142670: Lipopolysaccharide biosynthesis
Organism: Blattabacterium sp. (Blaberus giganteus)
2 reactions and 2 genes.
The model assigns no subsystems; reactions are grouped by the KEGG pathway of their KEGG reaction, so a group may be only a fragment of its pathway. Arrows are two-way because the pipeline did not curate directions.

1. 3-Deoxy-D-manno-octulosonate-8-phosphate 8-phosphohydrolase, EC 3.1.3.45
   phosphate + 3-deoxy-D-manno-octulosonate <=> 8-phosphonato-3-deoxy-D-manno-oct-2-ulosonate(3-) + H2O  (intracellular)
   Genes: BGIGA_425
   KEGG R03350

2. UDP-3-O-[(3R)-3-hydroxymyristoyl]-N-acetylglucosamine amidohydrolase, EC 3.5.1.108
   H2O + UDP-3-O-[(3R)-3-hydroxytetradecanoyl]-N-acetyl-alpha-D-glucosamine <=> UDP-3-O-[(3R)-3-hydroxytetradecanoyl]-D-glucosamine(1-) + acetate  (intracellular)
   Genes: BGIGA_589
   KEGG R04587

Genes: BGIGA_425, BGIGA_589